D-Alanine metabolism in Pseudomonas aeruginosa (strain UCBPP-PA14)
Subsystem of Path2Models BMID000000140247, a genome-scale metabolic model of Pseudomonas aeruginosa (strain UCBPP-PA14). It holds 2 reactions and 7 genes.
The model assigns no subsystems; reactions are grouped by the KEGG pathway of their KEGG reaction, so a group may be only a fragment of its pathway. Arrows are two-way because the pipeline did not curate directions.

1. D-alanine:D-alanine ligase (ADP-forming) (MNXR614_i), EC 6.3.2.4
   H(+) + D-alanyl-D-alanine + ADP + phosphate <=> 2 D-alanine zwitterion + ATP  (intracellular)
   Genes: PA14_09600 or PA14_57320 or MetaCyc_GI5K_775_MONOMER or MetaCyc_GI5K_4658_MONOMER
   KEGG R01150

2. alanine racemase (MNXR626_i), EC 5.1.1.1
   D-alanine zwitterion <=> L-alanine zwitterion  (intracellular)
   Genes: PA14_65110 or PA14_69990 or MetaCyc_GI5K_5701_MONOMER
   KEGG R00401